Starch and sucrose metabolism in an organism or community that the file does not name
Subsystem of Gvaginalis_draftGEM_v4 (V-Varga/Vaginomics__GEMs_MCMM), a genome-scale metabolic model of an organism or community that the file does not name. It holds 18 reactions and 42 genes.

- H2O + Sucrose ⇌ D_Glucose + D_Fructose in the system. sucrose_glucohydrolase (EC 3.2.1.10, 3.2.1.20, 3.2.1.26, 3.2.1.48), encoded by Gvaginalis_WP_009994497.1 or HMPREF9231_0082. Included by getKEGGModelForOrganism (without HMMs)
- ATP + D_Glucose ⇌ ADP + D Glucose 6 phosphate in the system. ATP D glucose 6 phosphotransferase (EC 2.7.1.1, 2.7.1.2), encoded by Gvaginalis_WP_004113009.1 or Gvaginalis_WP_004114978.1 or Gvaginalis_WP_004114979.1 or Gvaginalis_WP_009993557.1 or HMPREF9231_0053 or HMPREF9231_0673. Included by getKEGGModelForOrganism (without HMMs)
- D Glucose 6 phosphate ⇌ D Fructose 6 phosphate in the system. D glucose 6 phosphate aldose ketose isomerase (EC 5.3.1.9), encoded by Gvaginalis_WP_004111694.1 or Gvaginalis_WP_009994356.1 or HMPREF9231_0314. Included by getKEGGModelForOrganism (without HMMs)
- ATP + D_Fructose ⇌ ADP + D Fructose 6 phosphate in the system. ATP D fructose 6 phosphotransferase (EC 2.7.1.1, 2.7.1.4), encoded by Gvaginalis_WP_009993771.1 or HMPREF9231_0350. Included by getKEGGModelForOrganism (without HMMs)
- D Glucose 1 phosphate ⇌ D Glucose 6 phosphate in the system. alpha D glucose 1 6 phosphomutase (EC 5.4.2.2, 5.4.2.5), encoded by Gvaginalis_WP_009994669.1 or HMPREF9231_1168. Included by getKEGGModelForOrganism (without HMMs)
- beta D Glucose 1 phosphate ⇌ D Glucose 6 phosphate in the system. beta D glucose 1 6 phosphomutase (EC 5.4.2.6), encoded by Gvaginalis_WP_004114408.1 or HMPREF9231_0274. Included by getKEGGModelForOrganism (without HMMs)
- H2O + alpha alpha Trehalose 6 phosphate ⇌ D_Glucose + D Glucose 6 phosphate in the system. alpha alpha Trehalose 6 phosphate phosphoglucohydrolase (EC 3.2.1.93, 3.2.1.122), encoded by Gvaginalis_WP_009994497.1. Included by getKEGGModelForOrganism (using HMMs)
- H2O + Isomaltose ⇌ D_Glucose + alpha D Glucose in the system. Isomaltose 6 alpha D glucanohydrolase (EC 3.2.1.10), encoded by Gvaginalis_WP_009994497.1 or HMPREF9231_0082. Included by getKEGGModelForOrganism (without HMMs)
- Orthophosphate + Maltose ⇌ D_Glucose + beta D Glucose 1 phosphate in the system. Maltose phosphate 1 beta D glucosyltransferase (EC 2.4.1.8), encoded by Gvaginalis_WP_009993820.1. Included by getKEGGModelForOrganism (using HMMs)
- Orthophosphate + alpha alpha Trehalose ⇌ D_Glucose + beta D Glucose 1 phosphate in the system. alpha alpha Trehalose orthophosphate beta D glucosyltransferase (EC 2.4.1.64), encoded by Gvaginalis_WP_009993820.1. Included by getKEGGModelForOrganism (using HMMs)
- H2O + Cyclomaltodextrin ⇌ Maltodextrin in the system. Cyclomaltodextrin dextrin hydrolase decyclizing (EC 3.2.1.54), encoded by Gvaginalis_WP_004138409.1 or Gvaginalis_WP_009994174.1 or HMPREF9231_0106 or HMPREF9231_0650. Included by getKEGGModelForOrganism (without HMMs)
- H2O + Maltodextrin ⇌ Maltose in the system. maltodextrin_maltohydrolase (EC 3.2.1.1, 3.2.1.133, 3.2.1.2), encoded by Gvaginalis_WP_004138409.1 or Gvaginalis_WP_009994174.1 or Gvaginalis_WP_009994806.1 or Gvaginalis_WP_013399407.1 or HMPREF9231_0106 or HMPREF9231_0650 or HMPREF9231_0972 or HMPREF9231_1307. Included by getKEGGModelForOrganism (without HMMs)
- Maltose ⇌ alpha alpha Trehalose in the system. Maltose alpha D glucosylmutase (EC 5.4.99.16), encoded by Gvaginalis_WP_013399407.1 or HMPREF9231_1307. Included by getKEGGModelForOrganism (without HMMs)
- Starch ⇌ Maltose + Dextrin in the system. 1 4 alpha D Glucan maltohydrolase (EC 3.2.1.1, 3.2.1.133, 3.2.1.2), encoded by Gvaginalis_WP_004138409.1 or Gvaginalis_WP_009994174.1 or Gvaginalis_WP_009994806.1 or Gvaginalis_WP_013399407.1 or HMPREF9231_0106 or HMPREF9231_0650 or HMPREF9231_0972 or HMPREF9231_1307. Included by getKEGGModelForOrganism (without HMMs)
- Cellobiose + Protein N pi phospho L histidine → Protein_histidine + 6 Phospho beta D glucosyl 1 4 D glucose in the system. protein Npi phospho L histidine cellobiose 6 O phosphotransferase (EC 2.7.1.205), encoded by Gvaginalis_WP_014554396.1 or HMPREF9231_0359. Included by getKEGGModelForOrganism (without HMMs)
- UTP + D Glucose 1 phosphate ⇌ Diphosphate + UDP_glucose in the system. UTP alpha D glucose 1 phosphate uridylyltransferase (EC 2.7.7.9, 2.7.7.64), encoded by HMPREF9231_0746. Included by getKEGGModelForOrganism (without HMMs)
- Amylose ⇌ Starch in the system. 1 4 alpha D Glucan 1 4 alpha D glucan 6 alpha D 1 4 alpha D glucano transferase (EC 2.4.1.18), encoded by Gvaginalis_WP_009994379.1 or HMPREF9231_0586. Included by getKEGGModelForOrganism (without HMMs)
- Orthophosphate + Starch ⇌ D Glucose 1 phosphate + Amylose in the system. 1 4 alpha D Glucan orthophosphate alpha D glucosyltransferase (EC 2.4.1.1), encoded by Gvaginalis_WP_004116056.1 or Gvaginalis_WP_004118272.1 or Gvaginalis_WP_009993797.1 or Gvaginalis_WP_009993939.1 or Gvaginalis_WP_009994404.1 or Gvaginalis_WP_009994410.1 or HMPREF9231_0024 or HMPREF9231_0120 or HMPREF9231_0237 or HMPREF9231_0306 or HMPREF9231_1311. Included by getKEGGModelForOrganism (without HMMs)